One subsystem of model_Lplantarum_diamond_auto (BioSystemsUM/merlinv4_paper), a genome-scale metabolic model of Lactiplantibacillus plantarum WCFS1: 13 reactions and 16 genes.

1. 2-Phospho-D-glycerate <=> 3-Phospho-D-glycerate, EC 5.4.2.12, 5.4.2.11
   2-Phospho-D-glycerate <-> 3-Phospho-D-glycerate  (inside)
   Genes: lp_3170 or lp_0597
   KEGG R01518

2. 3-Phospho-D-glycerate + NAD+ <=> 3-Phosphonooxypyruvate + NADH + H+, EC 1.1.1.95
   NAD+ + 3-Phospho-D-glycerate <-> 3-Phosphonooxypyruvate + H+ + NADH  (inside)
   Genes: lp_0203
   KEGG R01513

3. O-Phospho-L-serine + 2-Oxoglutarate <=> 3-Phosphonooxypyruvate + L-Glutamate, EC 2.6.1.52
   O-Phospho-L-serine + 2-Oxoglutarate <-> 3-Phosphonooxypyruvate + L-Glutamate  (inside)
   Genes: lp_0204
   KEGG R04173

4. ATP + Acetate <=> ADP + Acetyl phosphate, EC 2.7.2.1, 2.7.2.15
   Acetate + ATP <-> ADP + Acetyl phosphate  (inside)
   Genes: lp_0310 or lp_2242 or lp_0210
   KEGG R00315

5. Acetyl-CoA + Orthophosphate <=> CoA + Acetyl phosphate, EC 2.3.1.8
   Orthophosphate + Acetyl-CoA <-> Acetyl phosphate + CoA  (inside)
   Genes: lp_0807
   KEGG R00230

6. L-Malyl-CoA <=> Acetyl-CoA + Glyoxylate, EC 4.1.3.24
   L-Malyl-CoA <-> Glyoxylate + Acetyl-CoA  (inside)
   Genes: lp_1108
   KEGG R00473

7. Glutathione + Formaldehyde <=> S-(Hydroxymethyl)glutathione, EC 4.4.1.22
   Formaldehyde + Glutathione <-> S-(Hydroxymethyl)glutathione  (inside)
   KEGG R06982

8. ATP + Glycerone <=> ADP + Glycerone phosphate, EC 2.7.1.29
   ATP + Glycerone <-> ADP + Glycerone phosphate  (inside)
   Genes: lp_0168 or lp_0166
   KEGG R01011

9. D-Glycerate + NAD+ <=> Hydroxypyruvate + NADH + H+, EC 1.1.1.81, 1.1.1.29, 1.1.1.26
   D-Glycerate + NAD+ <-> H+ + NADH + Hydroxypyruvate  (inside)
   Genes: lp_0785
   KEGG R01388

10. 2-Phospho-D-glycerate <=> Phosphoenolpyruvate + H2O, EC 4.2.1.11
   2-Phospho-D-glycerate <-> Phosphoenolpyruvate + H2O  (inside)
   Genes: lp_0792 or lp_1920
   KEGG R00658

11. ATP + D-Fructose 6-phosphate <=> ADP + D-Fructose 1,6-bisphosphate, EC 2.7.1.11
   ATP + D-Fructose 6-phosphate <-> ADP + D-Fructose 1,6-bisphosphate  (inside)
   Genes: lp_1898
   KEGG R00756

12. L-Serine + 5,6,7,8-Tetrahydromethanopterin <=> 5,10-Methylenetetrahydromethanopterin + Glycine + H2O, EC 2.1.2.1
   5,6,7,8-Tetrahydromethanopterin + L-Serine <-> 5,10-Methylenetetrahydromethanopterin + Glycine + H2O  (inside)
   Genes: lp_2375
   KEGG R09099

13. 5,10-Methylenetetrahydrofolate + Glycine + H2O <=> Tetrahydrofolate + L-Serine, EC 2.1.2.1
   Glycine + H2O + 5,10-Methylenetetrahydrofolate <-> L-Serine + Tetrahydrofolate  (inside)
   Genes: lp_2375
   KEGG R00945

Genes: lp_3170, lp_0597, lp_2375, lp_0310, lp_2242, lp_0210, lp_0807, lp_1108, lp_0203, lp_0168, lp_0166, lp_0785, lp_0792, lp_1920, lp_0204, lp_1898

Subsystem: Methane metabolism